One subsystem of AGORA2 Klebsiella pneumoniae subsp pneumoniae KpQ3, a genome-scale metabolic model of Klebsiella pneumoniae subsp pneumoniae KpQ3, version 2.01: 18 reactions and 8 genes.
Reactions are grouped by the subsystem they have in other AGORA2 strains.

1. Hydrolysis of L-alanyl-L-aspartate, EC 3.4.11.23
   L-alanyl-L-aspartate + Water <=> L-alanine + L-aspartate  (cytoplasm)
   Genes: B819_RS03875 or B819_RS11420 or B819_RS02155 or B819_RS07880 or B819_RS04200 or B819_RS07375 or B819_RS17175 or WP_002913953.1 or B819_RS07375

2. Hydrolysis of L-alanyl-L-glutamine, EC 3.4.11.23
   L-alanyl-L-glutamine + Water <=> L-alanine + L-glutamine  (cytoplasm)
   Genes: B819_RS11420 or B819_RS03875 or B819_RS02155 or B819_RS07880 or B819_RS04200 or B819_RS07375 or B819_RS17175 or WP_002913953.1 or B819_RS07375

3. Hydrolysis of L-alanyl-L-glutamate, EC 3.4.11.23
   L-alanyl-L-glutamate + Water <=> L-alanine + L-glutamate  (cytoplasm)
   Genes: B819_RS11420 or B819_RS03875 or B819_RS02155 or B819_RS07880 or B819_RS04200 or B819_RS07375 or B819_RS17175 or WP_002913953.1 or B819_RS07375

4. Hydrolysis of L-alanylglycine, EC 3.4.11.23
   L-alanylglycine + Water <=> L-alanine + Glycine  (cytoplasm)
   Genes: B819_RS11420 or B819_RS03875 or B819_RS02155 or B819_RS07880 or B819_RS04200 or B819_RS07375 or B819_RS17175 or WP_002913953.1 or B819_RS07375

5. Hydrolysis of L-alanyl-L-histidine, EC 3.4.11.23
   L-alanyl-L-histidine + Water <=> L-alanine + L-histidine  (cytoplasm)
   Genes: B819_RS03875 or B819_RS11420 or B819_RS02155 or B819_RS07880 or B819_RS04200 or B819_RS07375 or WP_002913953.1 or B819_RS17175 or B819_RS07375

6. Hydrolysis of L-alanyl-L-leucine, EC 3.4.11.23
   L-alanyl-L-leucine + Water <=> L-alanine + L-leucine  (cytoplasm)
   Genes: B819_RS11420 or B819_RS03875 or B819_RS02155 or B819_RS07880 or B819_RS04200 or B819_RS07375 or B819_RS17175 or WP_002913953.1 or B819_RS07375

7. Hydrolysis of L-alanyl-L-threonine, EC 3.4.11.23
   L-alanyl-L-threonine + Water <=> L-alanine + L-threonine  (cytoplasm)
   Genes: B819_RS03875 or B819_RS11420 or B819_RS02155 or B819_RS07880 or B819_RS04200 or B819_RS07375 or B819_RS17175 or WP_002913953.1 or B819_RS07375

8. Hydrolysis of L-methionyl-L-alanine, EC 3.4.11.23
   Water + L-methionyl-L-alanine <=> L-alanine + L-methionine  (cytoplasm)
   Genes: B819_RS11420 or B819_RS03875 or B819_RS02155 or B819_RS07880 or B819_RS04200 or B819_RS07375 or WP_002913953.1 or B819_RS17175 or B819_RS07375

9. Hydrolysis of Glycyl-L-methionine, EC 3.4.11.23
   Glycyl-L-methionine + Water <=> Glycine + L-methionine  (cytoplasm)
   Genes: B819_RS11420 or B819_RS03875 or B819_RS02155 or B819_RS07880 or B819_RS04200 or B819_RS07375 or WP_002913953.1 or B819_RS17175 or B819_RS07375

10. Hydrolysis of Glycyl-L-asparagine, EC 3.4.11.23
   Glycyl-L-asparagine + Water <=> L-asparagine + Glycine  (cytoplasm)
   Genes: B819_RS03875 or B819_RS11420 or B819_RS02155 or B819_RS07880 or B819_RS04200 or B819_RS07375 or B819_RS17175 or WP_002913953.1 or B819_RS07375

11. Hydrolysis of Glycyl-L-aspartate, EC 3.4.11.23
   Glycyl-L-aspartate + Water <=> L-aspartate + Glycine  (cytoplasm)
   Genes: B819_RS03875 or B819_RS11420 or B819_RS02155 or B819_RS07880 or B819_RS04200 or B819_RS07375 or B819_RS17175 or WP_002913953.1 or B819_RS07375

12. Hydrolysis of Glycyl-L-glutamine, EC 3.4.11.23
   Glycyl-L-glutamine + Water <=> L-glutamine + Glycine  (cytoplasm)
   Genes: B819_RS11420 or B819_RS03875 or B819_RS02155 or B819_RS07880 or B819_RS04200 or B819_RS07375 or B819_RS17175 or WP_002913953.1 or B819_RS07375

13. Hydrolysis of Glycyl-L-glutamate, EC 3.4.11.23
   Glycyl-L-glutamate + Water <=> L-glutamate + Glycine  (cytoplasm)
   Genes: B819_RS03875 or B819_RS11420 or B819_RS02155 or B819_RS07880 or B819_RS04200 or B819_RS07375 or B819_RS17175 or WP_002913953.1 or B819_RS07375

14. Hydrolysis of Glycylleucine, EC 3.4.11.2
   Glycylleucine + Water <=> Glycine + L-leucine  (cytoplasm)
   Genes: B819_RS11420 or B819_RS03875 or B819_RS02155 or B819_RS07880 or B819_RS04200 or B819_RS07375 or WP_002913953.1 or B819_RS17175 or B819_RS07375

15. Hydrolysis of Glycylphenylalanine, EC 3.4.11.2
   Glycylphenylalanine + Water <=> Glycine + L-phenylalanine  (cytoplasm)
   Genes: B819_RS11420 or B819_RS03875 or B819_RS02155 or B819_RS07880 or B819_RS04200 or B819_RS07375 or B819_RS17175 or WP_002913953.1 or B819_RS07375

16. Hydrolysis of Prolylglycine, EC 3.4.13.18
   Glycylproline + Water <=> Glycine + L-proline  (cytoplasm)
   Genes: B819_RS11420 or B819_RS03875 or B819_RS02155 or B819_RS07880 or B819_RS04200 or B819_RS07375 or B819_RS17175 or WP_002913953.1 or B819_RS07375

17. Hydrolysis of Glycyl-L-tyrosine, EC 3.4.11.23
   Glycyl-L-tyrosine + Water <=> Glycine + L-tyrosine  (cytoplasm)
   Genes: B819_RS03875 or B819_RS11420 or B819_RS02155 or B819_RS07880 or B819_RS04200 or B819_RS07375 or B819_RS17175 or WP_002913953.1 or B819_RS07375

18. Gly-Cys aminopeptidase
   Gly-Cys + Water => L-cysteine + Glycine  (cytoplasm)
   Genes: B819_RS03875 or B819_RS11420 or B819_RS02155 or B819_RS07880 or B819_RS04200 or B819_RS07375 or B819_RS17175 or WP_002913953.1 or B819_RS07375

Subsystem: Peptide metabolism